ArabidopsisJuvenileLeafModel (emilpaulitz/PCM): Glycine, serine and threonine metabolism
Organism: Arabidopsis thaliana
29 reactions and 34 genes.

- NAD+ + 3-phosphoglycerate ⇌ 3-phospho-hydroxypyruvate + NADH + H+ in the peroxisome. Phosphoglycerate dehydrogenase (EC 1.1.1.95), encoded by AT1G72190 or HPR or PGDH or AT3G19480.
- NAD+ + 3-phosphoglycerate ⇌ 3-phospho-hydroxypyruvate + NADH + H+ in the mitochondrion. Phosphoglycerate dehydrogenase (EC 1.1.1.95), encoded by AT1G72190 or HPR or PGDH or AT3G19480.
- 3-phosphoglycerate + NAD+ ⇌ H+ + NADH + 3-phospho-hydroxypyruvate in the plastid. Phosphoglycerate dehydrogenase (EC 1.1.1.95), encoded by AT1G72190 or HPR or PGDH or AT3G19480.
- 3-phospho-serine + alpha-ketoglutarate ⇌ L-glutamate + 3-phospho-hydroxypyruvate in the plastid. Phosphoserine aminotransferase (EC 2.6.1.52), encoded by PSAT or AT2G17630.
- glycine + alpha-ketoglutarate ⇌ L-glutamate + glyoxylate in the plastid. Glycine aminotransferase (EC 2.6.1.4), encoded by AGT or GGT1 or AOAT2.
- glyoxylate + L-serine ⇌ hydroxypyruvate + glycine in the plastid. Serine--glyoxylate aminotransferase (EC 2.6.1.45), encoded by AGT.
- L-serine + pyruvate ⇌ hydroxypyruvate + L-alanine in the plastid. Serine--pyruvate aminotransferase (EC 2.6.1.51), encoded by AGT.
- 3-phospho-serine + H2O → phosphate + 3 H+ + L-serine in the plastid. RXN0-5114 (EC 3.1.3.3), encoded by PSP.
- L-serine ⇌ D-serine in the plastid. Serine racemase (EC 5.1.1.18), encoded by SR.
- D-serine ⇌ ammonia + pyruvate in the plastid. D-serine ammonia-lyase (EC 4.3.1.18), encoded by SR or AT1G77420 or AT5G16120 or AT2G39400 or AT1G11090 or AT1G73480 or AT2G47630 or AT5G11650 or AT3G50790 or AT1G18360.
- ATP + homoserine → O-phospho-L-homoserine + ADP in the plastid. Homoserine kinase (EC 2.7.1.39), encoded by HSK.
- H2O + O-phospho-L-homoserine → phosphate + 3 H+ + L-threonine in the plastid. Threonine synthase (EC 4.2.3.1), encoded by MTO2 or AT1G72810.
- L-threonine ⇌ acetaldehyde + glycine in the peroxisome. Threonine aldolase (EC 4.1.2.5), encoded by THA2 or THA1.
- L-serine + glyoxylate ⇌ hydroxypyruvate + glycine in the peroxisome. Serine--glyoxylate aminotransferase (EC 2.6.1.45), encoded by AGT.
- L-serine + pyruvate ⇌ hydroxypyruvate + L-alanine in the peroxisome. Serine--pyruvate aminotransferase (EC 2.6.1.51), encoded by AGT.
- alpha-ketoglutarate + glycine ⇌ L-glutamate + glyoxylate in the peroxisome. Glycine aminotransferase (EC 2.6.1.4), encoded by AGT or GGT1 or AOAT2.
- L-threonine ⇌ glycine + acetaldehyde in the vacuole. Threonine aldolase (EC 4.1.2.5), encoded by THA2 or THA1.
- L-threonine + NAD+ ⇌ L-2-Amino-3-oxobutanoic acid + NADH + H+ in the cytoplasm. L-Threonine:NAD+ oxidoreductase (EC 1.1.1.103), no gene assigned.
- L-threonine + NAD+ ⇌ L-2-Amino-3-oxobutanoic acid + H+ + NADH in the vacuole. L-Threonine:NAD+ oxidoreductase (EC 1.1.1.103), no gene assigned.
- L-threonine + NAD+ ⇌ L-2-Amino-3-oxobutanoic acid + NADH + H+ in the peroxisome. L-Threonine:NAD+ oxidoreductase (EC 1.1.1.103), no gene assigned.
- L-threonine ⇌ glycine + acetaldehyde in the cytoplasm. Threonine aldolase (EC 4.1.2.5), encoded by THA2 or THA1.
- NADP+ + H2O + betaine aldehyde ⇌ NADPH + 2 H+ + glycine betaine in the cytoplasm. p-Cumic alcohol:NADP+ oxidoreductase (EC 1.2.1.8), encoded by ALDH10A8 or ALDH10A9.
- NADP+ + H2O + betaine aldehyde ⇌ NADPH + 2 H+ + glycine betaine in the peroxisome. p-Cumic alcohol:NADP+ oxidoreductase (EC 1.2.1.8), encoded by ALDH10A8 or ALDH10A9.
- O2 + H2O + Aminoacetone → H2O2 + ammonia + methylglyoxal in the peroxisome. aminoacetone:oxygen oxidoreductase(deaminating) (EC 1.4.3.4), encoded by AT2G42490.
- L-serine ⇌ D-serine in the cytoplasm. Serine racemase (EC 5.1.1.18), encoded by SR.
- D-serine ⇌ ammonia + pyruvate in the cytoplasm. D-serine ammonia-lyase (EC 4.3.1.18), encoded by SR or AT1G77420 or AT5G16120 or AT2G39400 or AT1G11090 or AT1G73480 or AT2G47630 or AT5G11650 or AT3G50790 or AT1G18360.
- H+ + NADPH + methylglyoxal → NADP+ + acetol in the plastid. RXN0-4281, encoded by AT1G04420 or AT2G27680 or AT1G06690 or PLR1 or AT1G59960.
- 2 H+ + choline + 2 reduced ferredoxin + O2 → 2 an oxidized ferredoxin + 2 H2O + betaine aldehyde in the plastid. choline,reduced-ferredoxin:oxygen oxidoreductase (EC 1.14.15.7), encoded by AT4G29890.
- H2O + betaine aldehyde + NAD+ ⇌ glycine betaine + 2 H+ + NADH in the plastid. Betaine-aldehyde dehydrogenase (EC 1.2.1.8), encoded by ALDH10A8 or ALDH10A9.

Genes: AT1G72190, HPR, PGDH, AT3G19480, PSP, HSK, THA2, THA1, AGT, ALDH10A8, ALDH10A9, PSAT, AT2G17630, AT2G42490, GGT1, AOAT2, SR, AT1G04420, AT2G27680, AT1G06690, PLR1, AT1G59960, AT1G77420, AT5G16120, AT2G39400, AT1G11090, AT1G73480, AT2G47630, AT5G11650, AT3G50790, AT1G18360, AT4G29890, MTO2, AT1G72810